One subsystem of Path2Models BMID000000141810, a genome-scale metabolic model of Vesicomyosocius okutanii subsp. Calyptogena okutanii (strain HA): 12 reactions and 16 genes.
The model assigns no subsystems; reactions are grouped by the KEGG pathway of their KEGG reaction, so a group may be only a fragment of its pathway. Arrows are two-way because the pipeline did not curate directions.

1. O3-acetyl-L-serine:hydrogen-sulfide 2-amino-2-carboxyethyltransferase, EC 2.5.1.47, 2.5.1.49, 2.5.1.65, 4.2.99.8
   acetate + L-cysteine zwitterion <-> O-acetyl-L-serine zwitterion + hydrogen sulfide  (intracellular)
   Genes: COSY_0708 or MetaCyc_GHZZ_707_MONOMER

2. acetyl-CoA:L-serine O-acetyltransferase, EC 2.3.1.30
   CoA + O-acetyl-L-serine zwitterion <-> acetyl-CoA(4-) + L-serine  (intracellular)
   Genes: COSY_0534 or MetaCyc_GHZZ_533_MONOMER

3. O4-succinyl-L-homoserine:hydrogen sulfide S-(3-amino-3-carboxypropyl)transferase, EC 2.5.1.-, 2.5.1.48, 4.2.99.9
   O-succinyl-L-homoserinate(1-) + hydrogen sulfide <-> homocysteine zwitterion + succinate(2-)  (intracellular)
   Genes: COSY_0898 or MetaCyc_GHZZ_897_MONOMER

4. Succinyl-CoA:L-homoserine O-succinyltransferase, EC 2.3.1.46
   CoA + O-succinyl-L-homoserinate(1-) <-> L-homoserine zwitterion + succinyl-CoA(5-)  (intracellular)
   Genes: COSY_0017

5. 3'-Phospho-5'-adenylyl sulfate 3'-phosphohydrolase, EC 3.1.3.7
   H2O + 3'-phosphoadenosine-5'-phosphosulfate <-> adenosine 5'-phosphosulfate + phosphate  (intracellular)
   Genes: COSY_0110

6. ATP:sulfate adenylyltransferase, EC 2.7.7.4
   H(+) + ATP + sulfate <-> diphosphate(3-) + adenosine 5'-phosphosulfate  (intracellular)
   Genes: COSY_0089 or MetaCyc_GHZZ_90_MONOMER

7. AMP,sulfite:acceptor oxidoreductase (adenosine-5'-phosphosulfate-forming), EC 1.8.99.2
   H(+) + AMP + HSO(3)(-) + FAD <-> adenosine 5'-phosphosulfate + FADH2  (intracellular)
   Genes: COSY_0091 or COSY_0092

8. ATP:adenylylsulfate 3'-phosphotransferase, EC 2.7.1.25
   H(+) + 3'-phosphoadenosine-5'-phosphosulfate + ADP <-> adenosine 5'-phosphosulfate + ATP  (intracellular)
   Genes: COSY_0110 or MetaCyc_GHZZ_90_MONOMER

9. ADP:sulfate adenylyltransferase, EC 2.7.7.5
   H(+) + sulfate + ADP <-> adenosine 5'-phosphosulfate + phosphate  (intracellular)
   Genes: COSY_0089

10. Adenylylsulfate sulfohydrolase, EC 3.6.2.1
   H2O + adenosine 5'-phosphosulfate <-> 2 H(+) + AMP + sulfate  (intracellular)
   Genes: COSY_0089

11. thiosulfate:cyanide sulfurtranserase, EC 2.8.1.1
   H(+) + hydrogen cyanide + trioxidosulfanidosulfate(1-) <-> H(+) + isothiocyanic acid + HSO(3)(-)  (intracellular)
   Genes: MetaCyc_GHZZ_837_MONOMER or MetaCyc_GHZZ_904_MONOMER or MetaCyc_GHZZ_913_MONOMER

12. Trithionate: (acceptor) oxidoreductase, EC 1.8.99.3
   (O(3)S.S.SO(3))(2-) + H2O + 2 H2O + an oxidized electron acceptor <-> AH2 + 3 HSO(3)(-)  (intracellular)
   Genes: MetaCyc_GHZZ_574_MONOMER

Subsystem: Sulfur metabolism